One subsystem of 1262878.0 (lanl/friendlyNets), a genome-scale metabolic model of Eubacterium sp. CAG:115: 27 reactions and 20 genes.
The model file names no subsystems; reactions are grouped by the subsystem or pathway that their identifiers have in BiGG, VMH, KEGG or MetaCyc, so a group may be only a fragment of its pathway.

1. ATP:cob(I)yrinic acid-a,c-diamide Cobeta-adenosyltransferase, EC 2.5.1.17
   Cob(I)yrinate diamide + ATP + H+ -> Triphosphate + Adenosyl cobyrinate diamide  (cytosol)
   Genes: CCY72658.1

2. adenosylcobyric acid synthase (glutamine-hydrolysing), EC 6.3.5.10
   4 H2O + 4 ATP + 4 L-Glutamine + Adenosyl cobyrinate diamide -> 4 ADP + 4 Phosphate + 4 L-Glutamate + 4 H+ + Adenosylcobyric acid  (cytosol)
   Genes: CCY72659.1

3. L-Glutamate:tRNA(Glu) ligase (AMP-forming), EC 6.1.1.17, 6.1.1.24
   tRNA-Glu + ATP + L-Glutamate -> L-Glutamyl-tRNA-Glu + PPi + AMP + H+  (cytosol)
   Genes: CCY72760.1 or CCY72760.1

4. adenosylcobyric acid:(R)-1-aminopropan-2-yl phosphate ligase, EC 6.3.1.10
   (R)-1-Aminopropan-2-yl phosphate + Adenosylcobyric acid + ATP -> Adenosyl cobinamide phosphate + ADP + Phosphate + H+  (cytosol)
   Genes: CCY72661.1

5. Adenosyl cobinamide phosphate guanyltransferase, EC 2.7.7.62
   GTP + Adenosyl cobinamide phosphate -> Adenosylcobinamide-GDP + PPi + H+  (cytosol)
   Genes: CCY72665.1

6. Adenosylcobalamin 5'-phosphate synthase, EC 2.7.8.26
   alpha-Ribazole + Adenosylcobinamide-GDP <-> Calomide + H+ + GMP  (cytosol)
   Genes: CCY72664.1

7. adenosylcobyric acid:(R)-1-aminopropan-2-ol ligase (ADP-forming), EC 6.3.1.10
   1-Aminopropan-2-ol + ATP + Adenosylcobyric acid -> ADP + Phosphate + H+ + Adenosyl cobinamide  (cytosol)
   Genes: CCY72661.1

8. Adenosyl cobinamide kinase, EC 2.7.1.156
   ATP + Adenosyl cobinamide -> ADP + H+ + Adenosyl cobinamide phosphate  (cytosol)

9. L-threonine-O-3-phosphate carboxy-lyase, EC 4.1.1.81
   L-Threonine phosphate + H+ -> CO2 + (R)-1-Aminopropan-2-yl phosphate  (cytosol)
   Genes: CCY72660.1

10. precorrin-8X methylmutase, EC 5.4.1.2, 5.4.99.60
   Cobalt-precorrin 8 + 2 H+ <-> Cobyrinate  (cytosol)
   Genes: CCY72657.1

11. cobyrinate:L-glutamine amido-ligase (ADP-forming), EC 6.3.5.11
   2 H2O + 2 ATP + 2 L-Glutamine + Cobyrinate -> Cob(II)yrinate diamide + 2 ADP + 2 Phosphate + 2 L-Glutamate + 2 H+  (cytosol)
   Genes: CCY72667.1

12. ATP:cobinamide Cobeta-adenosyltransferase, EC 2.5.1.17
   Cobinamide + ATP + H+ -> Adenosyl cobinamide + Triphosphate  (cytosol)
   Genes: CCY72658.1

13. ATP:cob(I)alamin Co-beta-adenosyltransferase, EC 2.5.1.17
   ATP + Cbl -> Calomide + Triphosphate  (cytosol)
   Genes: CCY72658.1

14. Nicotinate-nucleotide:dimethylbenzimidazole phospho-D-ribosyltransferase, EC 2.4.2.21
   Dimethylbenzimidazole + Nicotinate ribonucleotide <-> H+ + Niacin + alpha-Ribazole 5'-phosphate  (cytosol)
   Genes: CCY72666.1

15. alpha-ribazole 5-phosphate phosphatase, EC 3.1.3.73
   alpha-Ribazole 5'-phosphate + H2O -> alpha-Ribazole + Phosphate  (cytosol)
   Genes: CCY72875.1 or CCY72662.1

16. precorrin-3B C17-methyltransferase, EC 2.1.1.131
   Cobalt-precorrin 3 + S-Adenosyl-L-methionine <-> S-Adenosyl-homocysteine + Cobalt-precorrin 4  (cytosol)
   Genes: CCY72670.1

17. cobalt-precorrin-4 methyltransferase, EC 2.1.1.133
   S-Adenosyl-L-methionine + Cobalt-precorrin 4 <-> S-Adenosyl-homocysteine + Cobalt-precorrin 5 + H+  (cytosol)
   Genes: CCY72673.1

18. S-adenosyl-L-methionine:cobalt-precorrin-5B (C1)-methyltransferase, EC 2.1.1.195
   S-Adenosyl-L-methionine + Cobalt-precorrin 5B <-> Cobalt-precorrin 6 + S-Adenosyl-homocysteine + H+  (cytosol)
   Genes: CCY72674.1 or CCY72675.1

19. cobalt-precorrin 5A acylhydrolase, EC 3.7.1.12
   H2O + Cobalt-precorrin 5 <-> Cobalt-precorrin 5B + Acetaldehyde  (cytosol)
   Genes: CCY72672.1 or CCY72671.1

20. precorrin-6Y:NADP+ oxidoreductase, EC 1.3.1.54
   Precorrin 6B + NADP <-> Precorrin 6A + NADPH + H+  (cytosol)
   Genes: CCY72669.1

21. 5-aminolevulinate hydro-lyase (adding 5-aminolevulinate and cyclizing; porphobilinogen-forming), EC 4.2.1.24
   2 5-Aminolevulinate -> 2 H2O + H+ + Porphobilinogen  (cytosol)

22. porphobilinogen:(4-[2-carboxyethyl]-3-[carboxymethyl]pyrrol-2-yl)methyltransferase (hydrolysing), EC 2.5.1.61, 4.3.1.8
   4 Porphobilinogen + H2O -> Hydroxymethylbilane + 4 NH3  (cytosol)

23. Hydroxymethylbilane hydro-lyase(cyclizing), EC 4.2.1.75
   Hydroxymethylbilane -> UroporphyrinogenIII + H2O  (cytosol)

24. S-Adenosyl-L-methionine:uroporphyrin-III C-methyltransferase, EC 2.1.1.107
   2 S-Adenosyl-L-methionine + UroporphyrinogenIII -> 2 S-Adenosyl-homocysteine + H+ + Precorrin 2  (cytosol)

25. S-Adenosyl-L-methionine:uroporphyrin-III C-methyltransferase, EC 1.3.1.76
   Precorrin 2 + NAD -> NADH + 2 H+ + Sirohydrochlorin  (cytosol)

26. sirohydrochlorin cobalt-lyase, EC 4.99.1.3
   Co2+ + Sirohydrochlorin <-> Cobalt-precorrin 2 + 2 H+  (cytosol)
   Genes: CCY72676.1

27. S-Adenosyl-L-methionine:uroporphyrin-III C-methyltransferase, EC 4.99.1.4
   Sirohydrochlorin + Fe2+ -> 2 H+ + Siroheme  (cytosol)

Subsystem: Porphyrin and chlorophyll metabolism